One subsystem of 1316254.3 (emmamglass/PATHGENN), a genome-scale metabolic model of Veillonella parvula HSIVP1: 4 reactions and 4 genes.
The model file names no subsystems; reactions are grouped by the subsystem or pathway that their identifiers have in BiGG, VMH, KEGG or MetaCyc, so a group may be only a fragment of its pathway.
Gene identifiers with a prefix, such as vpr:Vpar_1382, appear to be sequence matches in KEGG and can belong to other species.

reaction | equation | compartment | EC | gene rule | PMID
2,5-dioxopentanoate:NADP+ 5-oxidoreductase | 2,5-Dioxopentanoate + H2O + NADP <-> NADPH + 2-Oxoglutarate + 2 H+ | cytosol | 1.2.1.26, 1.2.1.3 | vpr:Vpar_1382 | -
D-Altronate:NAD+ 3-oxidoreductase | D-Altronate + NAD <-> D-Tagaturonate + NADH + H+ | cytosol | 1.1.1.58 | sbu:SpiBuddy_3010 | -
CTP:D-ribitol-5-phosphate cytidylyltransferase | Ribitol 5-phosphate + CTP <-> CDP-ribitol + PPi | cytosol | 2.7.7.40 | vpr:Vpar_0675 | -
GALU | UTP + Glucose-1-phosphate <-> PPi + UDP-glucose | cytosol | 2.7.7.9 | vpr:Vpar_0648 | -

Genes: vpr:Vpar_1382, sbu:SpiBuddy_3010, vpr:Vpar_0675, vpr:Vpar_0648

Subsystem: Pentose and glucuronate interconversions